109790.33 (emmamglass/ProbioticsAndWomensHealth): Pentose phosphate pathway
Organism: Lactobacillus jensenii
14 reactions and 20 genes.
The model file names no subsystems; reactions are grouped by the subsystem or pathway that their identifiers have in BiGG, VMH, KEGG or MetaCyc, so a group may be only a fragment of its pathway.
The model names genes by KEGG entries, such as caer:CSV91_07250. These are probably homologs, not this organism's own genes.

1. ATP:(R)-glycerate 2-phosphotransferase, EC 2.7.1.-, 2.7.1.165, 2.7.1.31
   Glycerate + ATP ⇌ ADP + H+ + 2-Phospho-D-glycerate  (cytosol)
   Genes: caer:CSV91_07250 or lje:BUE77_05140

2. Phosphoglucomutase, EC 5.4.2.2, 5.4.2.7
   Ribose 1-phosphate ⇌ alpha-D-Ribose 5-phosphate  (cytosol)
   Genes: scou:SCORR_v1c07590 or lje:BUE77_03225

3. Transketolase, EC 2.2.1.1
   D-Xylulose5-phosphate + alpha-D-Ribose 5-phosphate ⇌ Glyceraldehyde3-phosphate + Sedoheptulose7-phosphate  (cytosol)
   Genes: lje:BUE77_04015 or lje:BUE77_04020 or apv:Apar_0129

4. D-Fructose 6-phosphate:D-glyceraldehyde-3-phosphate glycolaldehyde transferase, EC 2.2.1.1
   D-Xylulose5-phosphate + D-Erythrose4-phosphate ⇌ 6-O-phosphonato-beta-D-fructofuranose + Glyceraldehyde3-phosphate  (cytosol)
   Genes: lje:BUE77_04015 or lje:BUE77_04020 or apv:Apar_0129

5. TRANSALDOL-RXN, EC 2.2.1.2
   Glyceraldehyde3-phosphate + Sedoheptulose7-phosphate ⇌ D-Erythrose4-phosphate + 6-O-phosphonato-beta-D-fructofuranose  (cytosol)

6. Ribokinase, EC 2.7.1.15
   ATP + D-Ribose ⇌ ADP + H+ + ribose-5-phosphate  (cytosol)
   Genes: lje:BUE77_05315 or erwi:GN242_00030 or mbj:KQ51_01759 or lje:BUE77_02825

7. 5-phosphoribose pyrophosphorylase, EC 2.7.6.1
   ATP + ribose-5-phosphate ⇌ AMP + H+ + PRPP  (cytosol)
   Genes: lje:BUE77_01515 or lje:BUE77_08025

8. 5-phosphoribose isomerase, EC 5.3.1.6
   ribose-5-phosphate ⇌ D-Ribulose5-phosphate  (cytosol)
   Genes: lje:BUE77_02830

9. Phosphogluconate Dehydrogenase (Decarboxylating), EC 1.1.1.351, 1.1.1.44
   6-Phospho-D-gluconate + NADP ⇌ D-Ribulose5-phosphate + NADPH + CO2  (cytosol)
   Genes: snu:SPNA45_01674 or lje:BUE77_00850

10. Erythrose-4-Phosphate Epimerase, EC 5.1.3.1
   D-Ribulose5-phosphate ⇌ D-Xylulose5-phosphate  (cytosol)
   Genes: lje:BUE77_03680

11. D-Xylulose 5-Phosphate D-Glyceraldehyde-3-Phosphate-Lyase (Adding Phosphate; Acetyl-Phosphate-Forming), EC 4.1.2.22, 4.1.2.9
   Phosphate + D-Xylulose5-phosphate → H2O + Glyceraldehyde3-phosphate + Acetylphosphate  (cytosol)
   Genes: lje:BUE77_02845

12. Deoxyribokinase, EC 2.7.1.15
   deoxyribose-5-phosphate + ADP + H+ ⇌ Thyminose + ATP  (cytosol)
   Genes: lje:BUE77_05315 or erwi:GN242_00030 or mbj:KQ51_01759 or lje:BUE77_02825

13. 6-phosphoglucose dehydrogenase, EC 1.1.1.49
   NADP + beta-D-Glucose 6-phosphate ⇌ NADPH + H+ + 6-phospho-D-glucono-1-5-lactone  (cytosol)
   Genes: lje:BUE77_07035

14. 6-Phosphogluconolactonase, EC 3.1.1.31
   6-phospho-D-glucono-1-5-lactone + H2O ⇌ H+ + 6-Phospho-D-gluconate  (cytosol)
   Genes: lje:BUE77_03100